Organism: Escherichia coli
Category: Metabolic

## Summary
Phospholipids are membrane components in E. coli. The major phospholipids of E. coli are phosphatidylethanolamine, phosphatidylglycerol and cardiolipin. All phospholipids contain sn-glycerol-3-phosphate esterified with fatty acids at the sn-1 and sn-2 positions. The reaction starts from a glycerone phosphate (dihydroxyacetone phosphate) produced in glycolysis. The glycerone phosphate is transformed to a sn-glycerol 3-phosphate (glycerol 3 phosphate) by NADPH driven glycerol-3-phosphate dehydrogenase. Sn-glycerol 3-phosphate is transformed to a 1-acyl-sn-glycerol 3-phosphate(1-oleyl-2-lyso-phosphatidate , 1-palmitoylglycerol 3-phosphate , 1-stearoyl-sn-glycerol 3-phosphate). This can be achieve by a sn-glycerol-3-phosphate 1-0-acyltransferase that interacts either with a long-chain acyl-CoA or with an acyl-[acp]. The 1-acyl-sn-glycerol 3-phosphate is transformed into a 1,2-diacyl-sn-glycerol 3-phosphate through a 1-acylglycerol-3-phosphate O-acyltransferase. This compound is then converted into a CPD-diacylglycerol through a CTP (phosphatidate cytididyltransferase. CPD-diacylglycerol can be transformed either to a L-1-phosphatidylserine or a L-1-phosphatidylglycerol-phosphate through a phosphatidylserine synthase or a phosphatidylglycerophosphate synthase respectively. The L-1-phosphatidylserine transforms into L-1-phosphatidylethanolamine through a phosphatidylserine decarboxylase, o the other hand L-1-phosphatidylglycerol-phosphate gets transformed into a L-1-phosphatidyl-glycerol through a phosphatidylglycerophosphatase. These 2 products combines produce a cardiolipin and a ethanolamine. The L-1 phosphatidyl-glycerol can also interact with cardiolipin synthase resulting in a glycerol and a cardiolipin.

## References
PMID 26443744

Pathway: Phospholipid Biosynthesis CL(12:0/14:1(11Z)/20:1(11Z)/26:1(9Z)) (PW758039)